Cardiolipin Biosynthesis CL(18:2(9Z,12Z)/20:4(5Z,8Z,11Z,14Z)/22:6(4Z,7Z,10Z,13Z,16Z,19Z)/20:5(5Z,8Z,11Z,14Z,17Z)) (SMP0296394)

Organism: Mus musculus
Category: Metabolite Pathway / Metabolic

Reactions among these elements:
1. Dihydroxyacetone phosphate + NADH => Glycerol 3-phosphate + NAD; enzyme: Glycerol-3-phosphate dehydrogenase [NAD(+)], cytoplasmic (Gpd1)
2. Linoleoyl-CoA + Glycerol 3-phosphate => Coenzyme A + LysoPA(18:2(9Z,12Z)/0:0); enzyme: Glycerol-3-phosphate acyltransferase (Gpam), glycerol-3-phosphate acyltransferase
3. LysoPA(18:2(9Z,12Z)/0:0) + Arachidonyl-CoA => PA(18:2(9Z,12Z)/20:4(5Z,8Z,11Z,14Z)) + Coenzyme A; enzyme: 1-Acyl-sn-glycerol-3-phosphate acyltransferase epsilon (Agpat5)
4. Cytidine triphosphate + PA(18:2(9Z,12Z)/20:4(5Z,8Z,11Z,14Z)) => Pyrophosphate + CDP-DG(18:2(9Z,12Z)/20:4(5Z,8Z,11Z,14Z)); enzyme: Phosphatidate cytidylyltransferase 2 (Cds2)
5. CDP-DG(18:2(9Z,12Z)/20:4(5Z,8Z,11Z,14Z)) + Glycerol 3-phosphate => PGP(18:2(9Z,12Z)/20:4(5Z,8Z,11Z,14Z)) + Cytidine monophosphate; enzyme: CDP-diacylglycerol--glycerol-3-phosphate 3-phosphatidyltransferase, mitochondrial (Pgs1)

Proteins:
Glycerol-3-phosphate dehydrogenase [NAD(+)], cytoplasmic (Gpd1, P13707); Glycerol-3-phosphate dehydrogenase [NAD(+)], cytoplasmic (Gpd1, Q5DTS5); 1-Acyl-sn-glycerol-3-phosphate acyltransferase epsilon (Agpat5, Q9D1E8); 1-acyl-sn-glycerol-3-phosphate acyltransferase epsilon (Agpat5, Q8CGN6); Phosphatidate cytidylyltransferase 2 (Cds2, Q99L43); Phosphatidate cytidylyltransferase 2 (Cds2, Q6NSU1); CDP-diacylglycerol--glycerol-3-phosphate 3-phosphatidyltransferase, mitochondrial (Pgs1, Q8BHF7); CDP-diacylglycerol--glycerol-3-phosphate 3-phosphatidyltransferase, mitochondrial (Pgs1, Q8R4R7); Phosphatidylglycerophosphatase and protein-tyrosine phosphatase 1 (Ptpmt1, Q66GT5); Phosphatidylglycerophosphatase and protein-tyrosine phosphatase 1 (Ptpmt1, Q9D622); Glycerol-3-phosphate acyltransferase; Cardiolipin synthase

Genes in the diagram:
Gpam, Crls1

Metabolites:
Arachidonyl-CoA; CDP-DG(18:2(9Z,12Z)/20:4(5Z,8Z,11Z,14Z)); Coenzyme A; Cytidine monophosphate; Cytidine triphosphate; Dihydroxyacetone phosphate; Glycerol 3-phosphate; Hydrogen Ion; Linoleoyl-CoA; LysoPA(18:2(9Z,12Z)/0:0); NAD; NADH; PA(18:2(9Z,12Z)/20:4(5Z,8Z,11Z,14Z)); PG(16:0/16:0); PGP(18:2(9Z,12Z)/20:4(5Z,8Z,11Z,14Z)); Phosphate; Pyrophosphate; Water

Summary:
Cardiolipin (CL) is an important component of the inner mitochondrial membrane where it constitutes about 20% of the total lipid composition. It is essential for the optimal function of numerous enzymes that are involved in mitochondrial energy metabolism (Wikipedia). Cardiolipin biosynthesis occurs mainly in the mitochondria, but there also exists an alternative synthesis route for CDP-diacylglycerol that takes place in the endoplasmic reticulum. This second route may supplement this pathway. All membrane-localized enzymes are coloured dark green in the image. First, dihydroxyacetone phosphate (or glycerone phosphate) from glycolysis is used by the cytosolic enzyme glycerol-3-phosphate dehydrogenase [NAD(+)] to synthesize sn-glycerol 3-phosphate. Second, the mitochondrial outer membrane enzyme glycerol-3-phosphate acyltransferase esterifies an acyl-group to the sn-1 position of sn-glycerol 3-phosphate to form 1-acyl-sn-glycerol 3-phosphate (lysophosphatidic acid or LPA). Third, the enzyme 1-acyl-sn-glycerol-3-phosphate acyltransferase converts LPA into phosphatidic acid (PA or 1,2-diacyl-sn-glycerol 3-phosphate) by esterifying an acyl-group to the sn-2 position of the glycerol backbone. PA is then transferred to the inner mitochondrial membrane to continue cardiolipin synthesis. Fourth, magnesium-dependent phosphatidate cytidylyltransferase catalyzes the conversion of PA into CDP-diacylglycerol. Fifth, CDP-diacylglycerol--glycerol-3-phosphate 3-phosphatidyltransferase synthesizes phosphatidylglycerophosphate (PGP). Sixth, phosphatidylglycerophosphatase and protein-tyrosine phosphatase dephosphorylates PGP to form phosphatidylglycerol (PG). Last, cardiolipin synthase catalyzes the synthesis of cardiolipin by transferring a phosphatidyl group from a second CDP-diacylglycerol to PG. It requires a divalent metal cation cofactor.

References:
PMID 3027100, PMID 3755721, PMID 3015943, PMID 1721057, PMID 16682971, PMID 16141072